Tyrosine metabolism in Escherichia coli 96 0932
Subsystem of AGORA2 Escherichia coli 96 0932, a genome-scale metabolic model of Escherichia coli 96 0932, version 2.01. It holds 9 reactions and 15 genes.

reaction | equation | compartment | EC | gene rule | PMID
34DHOXPEGOX: 3, 4-Dihydroxyphenylethyleneglycol:NAD+ Oxidoreductase | 3,4-Dihydroxymandelaldehyde + H+ + NADH ⇌ 3,4-Dihydroxyphenylethyleneglycol + NAD+ | cytosol | 1.1.1.1 | EC960932_RS16165 or EC960932_RS21465 or EC960932_RS23995 or EC960932_RS03655 or EC960932_RS14925 | -
GNSTOR: Gentisate:oxygen 1,2-oxidoreductase (decyclizing) | 2,5-dihydroxybenzoate + O2 ⇌ H+ + Maleylpyruvate | cytosol | - | EC960932_RS10620 or WP_000131688.1 | -
MPTI: 3-Maleylpyruvate cis-trans-isomerase | Maleylpyruvate ⇌ 3-Fumarylpyruvate | cytosol | - | WP_000861334.1 | -
L_AROND: Arogenate dehydrogenase (NAD+) | L-Arogenate + NAD+ ⇌ CO2 + NADH + L-tyrosine | cytosol | 1.3.1.43 | 1005413.3.3425_10_23.peg | -
2IMZS: 2-iminoacetate synthase | S-Adenosyl-L-methionine + NADPH + L-tyrosine ⇌ 5-Deoxyadenosine + H+ + Iminoglycine + L-methionine + NADP+ + p-Cresol | cytosol | - | 1005413.3.4948.peg | -
TYRTA: Tyrosine Transaminase | 2-Oxoglutarate + L-tyrosine ⇌ 3-(4-hydroxyphenyl)pyruvate + L-glutamate | cytosol | 2.6.1.1, 2.6.1.5, 2.6.1.57, 2.6.1.9 | 1005413.3.2741_20.peg or 1005413.3.2909_16_21.peg or 1005413.3.2909_16_21.peg or 1005413.3.5033_16.peg | -
34HPPORdc: 4-Hydroxyphenylpyruvate:oxygen oxidoreductase (decarboxylating) | 2 3-(4-hydroxyphenyl)pyruvate + O2 → 2 4-hydroxyphenylacetate + 2 CO2 | cytosol | - | WP_000815358.1 | -
PPND: prephenate dehydrogenase | NAD+ + Prephenate → 3-(4-hydroxyphenyl)pyruvate + CO2 + NADH | cytosol | 1.3.1.12 | 1005413.3.3425_10_23.peg | -
PPND2: PrephenateNADP+ oxidoreductase(decarboxylating) | NADP+ + Prephenate → 3-(4-hydroxyphenyl)pyruvate + CO2 + NADPH | cytosol | 1.3.1.13 | EC960932_RS08490 | -